Metabolic pathways - Salinicoccus bachuensis (part 2 of 4)
KEGG pathway sbah01100
Organism: Salinicoccus bachuensis (Prokaryotes > Bacteria > Bacilli > Salinicoccus)
The steps and any description are KEGG's general ones. This genome's genes are matched to them by orthology.
Only part of this genome's gene assignments is listed here.

[Riboflavin biosynthesis, plants and bacteria, GTP => riboflavin/FMN/FAD (module M00125, complete in this genome)]
(5) New starting compound: D-Ribulose 5-phosphate <=> L-3,4-Dihydroxybutan-2-one 4-phosphate. D-Ribulose 5-phosphate <=> L-3,4-Dihydroxybutan-2-one 4-phosphate + Formate (R07281, EC 4.1.99.12). Catalysed by 3,4-dihydroxy 2-butanone 4-phosphate synthase / GTP cyclohydrolase II: ribB.
(6) 5-Amino-6-(1-D-ribitylamino)uracil + L-3,4-Dihydroxybutan-2-one 4-phosphate <=> 6,7-Dimethyl-8-(D-ribityl)lumazine. 5-Amino-6-(1-D-ribitylamino)uracil + L-3,4-Dihydroxybutan-2-one 4-phosphate <=> 6,7-Dimethyl-8-(D-ribityl)lumazine + 2 H2O + Orthophosphate (R04457, EC 2.5.1.78). Catalysed by 6,7-dimethyl-8-ribityllumazine synthase: ribE (RQP18_02035).
(7) 6,7-Dimethyl-8-(D-ribityl)lumazine <=> Riboflavin. Reaction R00066.
(8) Riboflavin <=> FMN. Reaction R00549.
(9) FMN <=> FAD. Reaction R00161.

[Guanine ribonucleotide biosynthesis, IMP => GDP,GTP (module M00050, complete in this genome)]
(1) IMP <=> Xanthosine 5'-phosphate. IMP + NAD+ + H2O <=> Xanthosine 5'-phosphate + NADH + H+ (R01130, EC 1.1.1.205). Catalysed by IMP dehydrogenase: guaB (RQP18_13050).
(2) Xanthosine 5'-phosphate <=> GMP. ATP + Xanthosine 5'-phosphate + Ammonia <=> AMP + Diphosphate + GMP (R01230, EC 6.3.5.2). Catalysed by GMP synthase (glutamine-hydrolysing): guaA (RQP18_13045). Alternatively: ATP + Xanthosine 5'-phosphate + L-Glutamine + H2O <=> AMP + Diphosphate + GMP + L-Glutamate (R01231, EC 6.3.5.2). Catalysed by GMP synthase (glutamine-hydrolysing): guaA.
(3) GMP <=> GDP. ATP + GMP <=> ADP + GDP (R00332, EC 2.7.4.8). Catalysed by guanylate kinase: gmk (RQP18_04875).
(4) GDP <=> GTP. ATP + GDP <=> ADP + GTP (R00330, EC 2.7.4.6). Catalysed by nucleoside-diphosphate kinase: ndk.

[Citrate cycle, second carbon oxidation, 2-oxoglutarate => oxaloacetate (module M00011, complete in this genome)]
(1) 2-Oxoglutarate + Enzyme N6-(lipoyl)lysine => [Dihydrolipoyllysine-residue succinyltransferase] S-succinyldihydrolipoyllysine. Reaction R00621 then R03316 or R01700.
(2) [Dihydrolipoyllysine-residue succinyltransferase] S-succinyldihydrolipoyllysine => Succinyl-CoA + Enzyme N6-(dihydrolipoyl)lysine. Succinyl-CoA + Enzyme N6-(dihydrolipoyl)lysine <=> CoA + [Dihydrolipoyllysine-residue succinyltransferase] S-succinyldihydrolipoyllysine (R02570, EC 2.3.1.61). Catalysed by 2-oxoglutarate dehydrogenase E2 component (dihydrolipoamide succinyltransferase): odhB (RQP18_07225).
(3) Enzyme N6-(dihydrolipoyl)lysine <=> Enzyme N6-(lipoyl)lysine. Enzyme N6-(dihydrolipoyl)lysine + NAD+ <=> Enzyme N6-(lipoyl)lysine + NADH + H+ (R07618, EC 1.8.1.4). Catalysed by dihydrolipoyl dehydrogenase: lpdA (RQP18_04480), lpdA (RQP18_06760).
(4) Succinyl-CoA <=> Succinate. ATP + Succinate + CoA <=> ADP + Orthophosphate + Succinyl-CoA (R00405, EC 6.2.1.5). Catalysed by succinyl-CoA synthetase alpha subunit: sucD (RQP18_05100); succinyl-CoA synthetase beta subunit: sucC (RQP18_05095).
(5) Succinate <=> Fumarate. Quinone + Succinate <=> Hydroquinone + Fumarate (R02164, EC 1.3.5.1). Catalysed by succinate dehydrogenase flavoprotein subunit: sdhA (RQP18_07580); succinate dehydrogenase iron-sulfur subunit: sdhB (RQP18_07575).
(6) Fumarate <=> (S)-Malate. (S)-Malate <=> Fumarate + H2O (R01082, EC 4.2.1.2). Catalysed by fumarate hydratase, class II: fumC (RQP18_08615).
(7) (S)-Malate <=> Oxaloacetate. (S)-Malate + NAD+ <=> Oxaloacetate + NADH + H+ (R00342, EC 1.1.1.37). Catalysed by malate dehydrogenase: mdh (RQP18_07715).

[Histidine degradation, histidine => N-formiminoglutamate => glutamate (module M00045, complete in this genome)]
(1) L-Histidine <=> Urocanate. L-Histidine <=> Urocanate + Ammonia (R01168, EC 4.3.1.3). Catalysed by histidine ammonia-lyase: hutH (RQP18_00040).
(2) Urocanate <=> 4-Imidazolone-5-propanoate. 4-Imidazolone-5-propanoate <=> Urocanate + H2O (R02914, EC 4.2.1.49). Catalysed by urocanate hydratase: hutU (RQP18_00045).
(3) 4-Imidazolone-5-propanoate <=> N-Formimino-L-glutamate. 4-Imidazolone-5-propanoate + H2O <=> N-Formimino-L-glutamate (R02288, EC 3.5.2.7). Catalysed by imidazolonepropionase: hutI (RQP18_00050).
(4) N-Formimino-L-glutamate <=> N-Formyl-L-glutamate. Reaction R02286.
(5) N-Formyl-L-glutamate <=> L-Glutamate. Reaction R00525.
- Alternative to steps 4-5: N-Formimino-L-glutamate <=> L-Glutamate. N-Formimino-L-glutamate + H2O <=> L-Glutamate + Formamide (R02285, EC 3.5.3.8). Catalysed by formiminoglutamase: hutG (RQP18_04395).

[Leucine biosynthesis, 2-oxoisovalerate => 2-oxoisocaproate (module M00432, complete in this genome)]
(1) 3-Methyl-2-oxobutanoic acid + Acetyl-CoA <=> alpha-Isopropylmalate. alpha-Isopropylmalate + CoA <=> Acetyl-CoA + 3-Methyl-2-oxobutanoic acid + H2O (R01213, EC 2.3.3.13). Catalysed by 2-isopropylmalate synthase: RQP18_04520.
(2) alpha-Isopropylmalate => (2R,3S)-3-Isopropylmalate. alpha-Isopropylmalate <=> 2-Isopropylmaleate + H2O (R03968, EC 4.2.1.33). Catalysed by 3-isopropylmalate/(R)-2-methylmalate dehydratase large subunit: leuC (RQP18_04530); 3-isopropylmalate/(R)-2-methylmalate dehydratase small subunit: leuD (RQP18_04535). Then: (2R,3S)-3-Isopropylmalate <=> 2-Isopropylmaleate + H2O (R04001, EC 4.2.1.33). Catalysed by 3-isopropylmalate/(R)-2-methylmalate dehydratase large subunit: leuC; 3-isopropylmalate/(R)-2-methylmalate dehydratase small subunit: leuD.
(3) (2R,3S)-3-Isopropylmalate <=> 4-Methyl-2-oxopentanoate. (2R,3S)-3-Isopropylmalate + NAD+ <=> (2S)-2-Isopropyl-3-oxosuccinate + NADH + H+ (R04426, EC 1.1.1.85). Catalysed by 3-isopropylmalate dehydrogenase: leuB (RQP18_04525). Then: 4-Methyl-2-oxopentanoate + CO2 <=> (2S)-2-Isopropyl-3-oxosuccinate (R01652). Non-enzymatic.

[Glycogen biosynthesis, glucose-1P => glycogen/starch (module M00854, complete in this genome)]
(1) D-Glucose 1-phosphate <=> UDP-glucose. UTP + D-Glucose 1-phosphate <=> Diphosphate + UDP-glucose (R00289, EC 2.7.7.9). Catalysed by UTP--glucose-1-phosphate uridylyltransferase: galU (RQP18_03070).
(2) UDP-glucose <=> Amylose. Reaction R00292.
(3) From the substrate of step 1: D-Glucose 1-phosphate <=> ADP-glucose. ATP + D-Glucose 1-phosphate <=> Diphosphate + ADP-glucose (R00948, EC 2.7.7.27). Catalysed by glucose-1-phosphate adenylyltransferase: glgD (RQP18_04860).
(4) ADP-glucose <=> Amylose. ADP-glucose + Amylose <=> ADP + Amylose (R02421, EC 2.4.1.21). Catalysed by starch synthase: glgA (RQP18_04865).
(5) Amylose <=> Starch (R02110, EC 2.4.1.18). Catalysed by 1,4-alpha-glucan branching enzyme: glgB (RQP18_04850).

[Thiamine salvage pathway, HMP/HET => TMP (module M00899, complete in this genome)]
(1) 5-(2-Hydroxyethyl)-4-methylthiazole <=> 4-Methyl-5-(2-phosphooxyethyl)thiazole. ATP + 5-(2-Hydroxyethyl)-4-methylthiazole <=> ADP + 4-Methyl-5-(2-phosphooxyethyl)thiazole (R04448, EC 2.7.1.50). Catalysed by hydroxyethylthiazole kinase: thiM (RQP18_06155).
(2) New starting compound: 4-Amino-5-hydroxymethyl-2-methylpyrimidine <=> 4-Amino-2-methyl-5-(phosphooxymethyl)pyrimidine. ATP + 4-Amino-5-hydroxymethyl-2-methylpyrimidine <=> ADP + 4-Amino-2-methyl-5-(phosphooxymethyl)pyrimidine (R03471, EC 2.7.1.49). Catalysed by hydroxymethylpyrimidine/phosphomethylpyrimidine kinase: thiD (RQP18_06150).
(3) 4-Amino-2-methyl-5-(phosphooxymethyl)pyrimidine <=> 4-Amino-5-hydroxymethyl-2-methylpyrimidine diphosphate. ATP + 4-Amino-2-methyl-5-(phosphooxymethyl)pyrimidine <=> ADP + 4-Amino-5-hydroxymethyl-2-methylpyrimidine diphosphate (R04509, EC 2.7.4.7). Catalysed by hydroxymethylpyrimidine/phosphomethylpyrimidine kinase: thiD.
(4) 4-Amino-5-hydroxymethyl-2-methylpyrimidine diphosphate + 4-Methyl-5-(2-phosphooxyethyl)thiazole <=> Thiamin monophosphate. 4-Amino-5-hydroxymethyl-2-methylpyrimidine diphosphate + 4-Methyl-5-(2-phosphooxyethyl)thiazole <=> Diphosphate + Thiamin monophosphate (R03223, EC 2.5.1.3). Catalysed by thiamine-phosphate pyrophosphorylase: thiE (RQP18_06160).

[Formaldehyde assimilation, ribulose monophosphate pathway (module M00345, complete in this genome)]
(1) D-Ribulose 5-phosphate + Formaldehyde <=> D-arabino-Hex-3-ulose 6-phosphate (R05338, EC 4.1.2.43). Catalysed by 3-hexulose-6-phosphate synthase: hxlA (RQP18_10365).
(2) D-arabino-Hex-3-ulose 6-phosphate <=> D-Fructose 6-phosphate (R05339, EC 5.3.1.27). Catalysed by 6-phospho-3-hexuloisomerase: hxlB (RQP18_10390).
(3) D-Fructose 6-phosphate <=> D-Fructose 1,6-bisphosphate. ATP + D-Fructose 6-phosphate <=> ADP + D-Fructose 1,6-bisphosphate (R00756, EC 2.7.1.11). Catalysed by 6-phosphofructokinase 1: pfkA (RQP18_07750).
(4) D-Fructose 1,6-bisphosphate <=> D-Glyceraldehyde 3-phosphate. Reaction R01068.

[Pantothenate biosynthesis, valine/L-aspartate => pantothenate (module M00119, complete in this genome)]
(1) L-Valine <=> 3-Methyl-2-oxobutanoic acid. Reaction R01214.
(2) 3-Methyl-2-oxobutanoic acid <=> 2-Dehydropantoate. 5,10-Methylenetetrahydrofolate + 3-Methyl-2-oxobutanoic acid + H2O <=> Tetrahydrofolate + 2-Dehydropantoate (R01226, EC 2.1.2.11). Catalysed by 3-methyl-2-oxobutanoate hydroxymethyltransferase: panB (RQP18_05445).
(3) 2-Dehydropantoate <=> (R)-Pantoate. Reaction R02472.
(4) New starting compound: L-Aspartate <=> beta-Alanine. L-Aspartate <=> beta-Alanine + CO2 (R00489, EC 4.1.1.11). Catalysed by aspartate 1-decarboxylase: panD (RQP18_05455).
(5) (R)-Pantoate + beta-Alanine <=> Pantothenate. ATP + (R)-Pantoate + beta-Alanine <=> AMP + Diphosphate + Pantothenate (R02473, EC 6.3.2.1). Catalysed by pantoate--beta-alanine ligase: panC (RQP18_05450).

[Pentose phosphate pathway, non-oxidative phase, fructose-6P => ribose-5P (module M00007, complete in this genome)]
(1) D-Fructose 6-phosphate + D-Glyceraldehyde 3-phosphate <=> D-Erythrose 4-phosphate + D-Xylulose 5-phosphate. Reaction R01067.
(2) D-Erythrose 4-phosphate + D-Fructose 6-phosphate <=> Sedoheptulose 7-phosphate + D-Glyceraldehyde 3-phosphate. Sedoheptulose 7-phosphate + D-Glyceraldehyde 3-phosphate <=> D-Erythrose 4-phosphate + D-Fructose 6-phosphate (R08575, EC 2.2.1.2). Catalysed by transaldolase: fsa (RQP18_10790).
(3) Sedoheptulose 7-phosphate + D-Glyceraldehyde 3-phosphate <=> D-Ribose 5-phosphate + D-Xylulose 5-phosphate. Reaction R01641.
(4) D-Xylulose 5-phosphate <=> D-Ribulose 5-phosphate. D-Ribulose 5-phosphate <=> D-Xylulose 5-phosphate (R01529, EC 5.1.3.1). Catalysed by ribulose-phosphate 3-epimerase: rpe (RQP18_04945).
(5) D-Ribulose 5-phosphate <=> D-Ribose 5-phosphate. D-Ribose 5-phosphate <=> D-Ribulose 5-phosphate (R01056, EC 5.3.1.6). Catalysed by ribose 5-phosphate isomerase A: rpiA (RQP18_10370); ribose 5-phosphate isomerase B: rpiB (RQP18_03600), rpiB (RQP18_10750).

[Coenzyme A biosynthesis, pantothenate => CoA (module M00120, complete in this genome)]
(1) Pantothenate <=> D-4'-Phosphopantothenate. ATP + Pantothenate <=> ADP + D-4'-Phosphopantothenate (R03018, EC 2.7.1.33). Catalysed by type II pantothenate kinase: coaW (RQP18_10830).
(2) D-4'-Phosphopantothenate <=> (R)-4'-Phosphopantothenoyl-L-cysteine. Reaction R04230 or R04231.
(3) (R)-4'-Phosphopantothenoyl-L-cysteine <=> Pantetheine 4'-phosphate. Reaction R03269.
(4) Pantetheine 4'-phosphate <=> Dephospho-CoA. ATP + Pantetheine 4'-phosphate <=> Diphosphate + Dephospho-CoA (R03035, EC 2.7.7.3). Catalysed by pantetheine-phosphate adenylyltransferase: coaD (RQP18_04670).
(5) Dephospho-CoA <=> CoA. ATP + Dephospho-CoA <=> ADP + CoA (R00130, EC 2.7.1.24). Catalysed by dephospho-CoA kinase: coaE (RQP18_07695).

[Cysteine biosynthesis, serine => cysteine (module M00021, complete in this genome)]
(1) L-Serine <=> O-Acetyl-L-serine. L-Serine + Acetyl-CoA <=> O-Acetyl-L-serine + CoA (R00586, EC 2.3.1.30). Catalysed by serine O-acetyltransferase: cysE (RQP18_12570).
(2) O-Acetyl-L-serine + Hydrogen sulfide <=> L-Cysteine. O-Acetyl-L-serine + Hydrogen sulfide <=> L-Cysteine + Acetate (R00897, EC 2.5.1.47). Catalysed by cysteine synthase: cysK (RQP18_09100), cysK (RQP18_12790).

[Adenine ribonucleotide biosynthesis, IMP => ADP,ATP (module M00049, complete in this genome)]
(1) IMP <=> N6-(1,2-Dicarboxyethyl)-AMP. Reaction R01135.
(2) N6-(1,2-Dicarboxyethyl)-AMP <=> AMP. N6-(1,2-Dicarboxyethyl)-AMP <=> Fumarate + AMP (R01083, EC 4.3.2.2). Catalysed by adenylosuccinate lyase: purB.
(3) AMP => ADP. Reaction R00127 or R00333.
(4) ADP <=> ATP. ATP + NDP <=> ADP + Nucleoside triphosphate (R00331, EC 2.7.4.6). Catalysed by nucleoside-diphosphate kinase: ndk.

[Proline biosynthesis, glutamate => proline (module M00015, complete in this genome)]
(1) L-Glutamate <=> L-Glutamyl 5-phosphate. ATP + L-Glutamate <=> ADP + L-Glutamyl 5-phosphate (R00239, EC 2.7.2.11). Catalysed by glutamate 5-kinase: proB (RQP18_10415).
(2) L-Glutamyl 5-phosphate <=> L-Glutamate 5-semialdehyde. Reaction R03313.
(3) L-Glutamate 5-semialdehyde <=> (S)-1-Pyrroline-5-carboxylate. L-Glutamate 5-semialdehyde <=> (S)-1-Pyrroline-5-carboxylate + H2O (R03314). Non-enzymatic.
(4) (S)-1-Pyrroline-5-carboxylate <=> L-Proline. L-Proline + NADP+ <=> (S)-1-Pyrroline-5-carboxylate + NADPH + H+ (R01251, EC 1.5.1.2). Catalysed by pyrroline-5-carboxylate reductase: proC (RQP18_00535), proC (RQP18_01385).

[Pimeloyl-ACP biosynthesis, BioC-BioH pathway, malonyl-ACP => pimeloyl-ACP (module M00572, partly present)]
(1) Malonyl-[acyl-carrier protein] <=> Malonyl-[acp] methyl ester. Reaction R09543.
(2) Malonyl-[acp] methyl ester <=> 3-Ketoglutaryl-[acp] methyl ester. Malonyl-[acp] methyl ester + Malonyl-[acyl-carrier protein] <=> 3-Ketoglutaryl-[acp] methyl ester + CO2 + Acyl-carrier protein (R10115, EC 2.3.1.179). Catalysed by 3-oxoacyl-[acyl-carrier-protein] synthase II: fabF.
(3) 3-Ketoglutaryl-[acp] methyl ester <=> 3-Hydroxyglutaryl-[acp] methyl ester. 3-Ketoglutaryl-[acp] methyl ester + NADPH + H+ <=> 3-Hydroxyglutaryl-[acp] methyl ester + NADP+ (R10116, EC 1.1.1.100). Catalysed by 3-oxoacyl-[acyl-carrier protein] reductase: RQP18_05260.
(4) 3-Hydroxyglutaryl-[acp] methyl ester <=> Enoylglutaryl-[acp] methyl ester. 3-Hydroxyglutaryl-[acp] methyl ester <=> Enoylglutaryl-[acp] methyl ester + H2O (R10117, EC 4.2.1.59). Catalysed by 3-hydroxyacyl-[acyl-carrier-protein] dehydratase: fabZ.
(5) Enoylglutaryl-[acp] methyl ester <=> Glutaryl-[acp] methyl ester. Enoylglutaryl-[acp] methyl ester + NADPH + H+ <=> Glutaryl-[acp] methyl ester + NADP+ (R10118, EC 1.3.1.10). Catalysed by enoyl-[acyl-carrier protein] reductase I: fabI.
(6) Glutaryl-[acp] methyl ester <=> 3-Ketopimeloyl-[acp] methyl ester. Glutaryl-[acp] methyl ester + Malonyl-[acyl-carrier protein] <=> 3-Ketopimeloyl-[acp] methyl ester + CO2 + Acyl-carrier protein (R10119, EC 2.3.1.179). Catalysed by 3-oxoacyl-[acyl-carrier-protein] synthase II: fabF.
(7) 3-Ketopimeloyl-[acp] methyl ester <=> 3-Hydroxypimeloyl-[acp] methyl ester. 3-Ketopimeloyl-[acp] methyl ester + NADPH + H+ <=> 3-Hydroxypimeloyl-[acp] methyl ester + NADP+ (R10120, EC 1.1.1.100). Catalysed by 3-oxoacyl-[acyl-carrier protein] reductase: RQP18_05260.
(8) 3-Hydroxypimeloyl-[acp] methyl ester <=> Enoylpimeloyl-[acp] methyl ester. 3-Hydroxypimeloyl-[acp] methyl ester <=> Enoylpimeloyl-[acp] methyl ester + H2O (R10121, EC 4.2.1.59). Catalysed by 3-hydroxyacyl-[acyl-carrier-protein] dehydratase: fabZ.
(9) Enoylpimeloyl-[acp] methyl ester <=> Pimeloyl-[acyl-carrier protein] methyl ester. Enoylpimeloyl-[acp] methyl ester + NADPH + H+ <=> Pimeloyl-[acyl-carrier protein] methyl ester + NADP+ (R10122, EC 1.3.1.10). Catalysed by enoyl-[acyl-carrier protein] reductase I: fabI.
(10) Pimeloyl-[acyl-carrier protein] methyl ester <=> Pimeloyl-[acyl-carrier protein]. Reaction R09725.

[Histidine biosynthesis, PRPP => histidine (module M00026, partly present)]
(1) 5-Phospho-alpha-D-ribose 1-diphosphate <=> 1-(5-Phospho-D-ribosyl)-ATP. 1-(5-Phospho-D-ribosyl)-ATP + Diphosphate <=> ATP + 5-Phospho-alpha-D-ribose 1-diphosphate (R01071, EC 2.4.2.17). Catalysed by ATP phosphoribosyltransferase: hisG (RQP18_12650).
(2) 1-(5-Phospho-D-ribosyl)-ATP <=> Phosphoribosyl-AMP. 1-(5-Phospho-D-ribosyl)-ATP + H2O <=> Phosphoribosyl-AMP + Diphosphate (R04035, EC 3.6.1.31). Catalysed by phosphoribosyl-AMP cyclohydrolase / phosphoribosyl-ATP pyrophosphohydrolase: hisIE (RQP18_12685).
(3) Phosphoribosyl-AMP <=> 5-(5-Phospho-D-ribosylaminoformimino)-1-(5-phosphoribosyl)-imidazole-4-carboxamide. Phosphoribosyl-AMP + H2O <=> 5-(5-Phospho-D-ribosylaminoformimino)-1-(5-phosphoribosyl)-imidazole-4-carboxamide (R04037, EC 3.5.4.19). Catalysed by phosphoribosyl-AMP cyclohydrolase / phosphoribosyl-ATP pyrophosphohydrolase: hisIE.
(4) 5-(5-Phospho-D-ribosylaminoformimino)-1-(5-phosphoribosyl)-imidazole-4-carboxamide <=> N-(5'-Phospho-D-1'-ribulosylformimino)-5-amino-1-(5''-phospho-D-ribosyl)-4-imidazolecarboxamide (R04640, EC 5.3.1.16). Catalysed by phosphoribosylformimino-5-aminoimidazole carboxamide ribotide isomerase: hisA (RQP18_12675).
(5) N-(5'-Phospho-D-1'-ribulosylformimino)-5-amino-1-(5''-phospho-D-ribosyl)-4-imidazolecarboxamide <=> D-erythro-1-(Imidazol-4-yl)glycerol 3-phosphate. N-(5'-Phospho-D-1'-ribulosylformimino)-5-amino-1-(5''-phospho-D-ribosyl)-4-imidazolecarboxamide + L-Glutamine <=> D-erythro-1-(Imidazol-4-yl)glycerol 3-phosphate + 1-(5'-Phosphoribosyl)-5-amino-4-imidazolecarboxamide + L-Glutamate (R04558, EC 4.3.2.10). Catalysed by imidazole glycerol-phosphate synthase subunit HisF: hisF (RQP18_12680); imidazole glycerol-phosphate synthase subunit HisH: hisH (RQP18_12670).
(6) D-erythro-1-(Imidazol-4-yl)glycerol 3-phosphate <=> 3-(Imidazol-4-yl)-2-oxopropyl phosphate. Reaction R03457.
(7) 3-(Imidazol-4-yl)-2-oxopropyl phosphate <=> L-Histidinol phosphate. Reaction R03243.
(8) L-Histidinol phosphate <=> L-Histidinol. Reaction R03013.
(9) L-Histidinol <=> L-Histidinal. L-Histidinol + NAD+ <=> L-Histidinal + NADH + H+ (R03012, EC 1.1.1.23). Catalysed by histidinol dehydrogenase: hisD (RQP18_12655).
(10) L-Histidinal <=> L-Histidine. L-Histidinal + H2O + NAD+ <=> L-Histidine + NADH + H+ (R01163, EC 1.1.1.23). Catalysed by histidinol dehydrogenase: hisD.

[Pentose phosphate pathway (Pentose phosphate cycle) (module M00004, partly present)]
(1) beta-D-Glucose 6-phosphate <=> D-Glucono-1,5-lactone 6-phosphate. beta-D-Glucose 6-phosphate + NADP+ <=> D-Glucono-1,5-lactone 6-phosphate + NADPH + H+ (R02736, EC 1.1.1.363, 1.1.1.49). Catalysed by glucose-6-phosphate 1-dehydrogenase: zwf (RQP18_06805). Alternatively: beta-D-Glucose 6-phosphate + NAD+ <=> D-Glucono-1,5-lactone 6-phosphate + NADH + H+ (R10907, EC 1.1.1.363). Catalysed by glucose-6-phosphate 1-dehydrogenase: zwf.
(2) D-Glucono-1,5-lactone 6-phosphate <=> 6-Phospho-D-gluconate. Reaction R02035.
(3) 6-Phospho-D-gluconate <=> D-Ribulose 5-phosphate. 6-Phospho-D-gluconate + NADP+ <=> D-Ribulose 5-phosphate + CO2 + NADPH + H+ (R01528, EC 1.1.1.44). Catalysed by 6-phosphogluconate dehydrogenase: gndA (RQP18_06795). Alternatively: 6-Phospho-D-gluconate + NAD+ <=> D-Ribulose 5-phosphate + CO2 + NADH + H+ (R10221, EC 1.1.1.343). Catalysed by 6-phosphogluconate dehydrogenase: gndA.
(4) D-Ribulose 5-phosphate <=> D-Xylulose 5-phosphate. Reaction R01529 (rpe), as in step 4 of module M00007.
(5) From the product of step 3: D-Ribulose 5-phosphate <=> D-Ribose 5-phosphate. Reaction R01056 (rpiA, rpiB), as in step 5 of module M00007.
(6) D-Ribose 5-phosphate + D-Xylulose 5-phosphate <=> Sedoheptulose 7-phosphate + D-Glyceraldehyde 3-phosphate. Reaction R01641.
(7) Sedoheptulose 7-phosphate + D-Glyceraldehyde 3-phosphate <=> D-Erythrose 4-phosphate + D-Fructose 6-phosphate. Reaction R08575 (fsa), as in step 2 of module M00007.
(8) D-Erythrose 4-phosphate + D-Xylulose 5-phosphate <=> D-Fructose 6-phosphate + D-Glyceraldehyde 3-phosphate. Reaction R01067.
(9) D-Fructose 6-phosphate <=> alpha-D-Glucose 6-phosphate. Reaction R13199.
(10) alpha-D-Glucose 6-phosphate <=> beta-D-Glucose 6-phosphate. Reaction R02739.

[Heme biosynthesis, plants and bacteria, glutamate => heme (module M00121, partly present)]
(1) L-Glutamate <=> L-Glutamyl-tRNA(Glu). tRNA(Glu) + L-Glutamate + ATP <=> L-Glutamyl-tRNA(Glu) + Diphosphate + AMP (R05578, EC 6.1.1.24). Catalysed by nondiscriminating glutamyl-tRNA synthetase: gltX (RQP18_12575).
(2) L-Glutamyl-tRNA(Glu) <=> (S)-4-Amino-5-oxopentanoate. L-Glutamyl-tRNA(Glu) + NADPH + H+ <=> (S)-4-Amino-5-oxopentanoate + tRNA(Glu) + NADP+ (R04109, EC 1.2.1.70). Catalysed by glutamyl-tRNA reductase: hemA (RQP18_07490).
(3) (S)-4-Amino-5-oxopentanoate <=> 5-Aminolevulinate. Reaction R02272.
(4) 5-Aminolevulinate <=> Porphobilinogen. 2 5-Aminolevulinate <=> Porphobilinogen + 2 H2O (R00036, EC 4.2.1.24). Catalysed by porphobilinogen synthase: hemB (RQP18_07470).
(5) Porphobilinogen <=> Hydroxymethylbilane. 4 Porphobilinogen + H2O <=> Hydroxymethylbilane + 4 Ammonia (R00084, EC 2.5.1.61). Catalysed by hydroxymethylbilane synthase: hemC (RQP18_07480).
(6) Hydroxymethylbilane <=> Uroporphyrinogen III. Reaction R03165.
(7) Uroporphyrinogen III <=> Coproporphyrinogen III. Uroporphyrinogen III <=> Coproporphyrinogen III + 4 CO2 (R03197, EC 4.1.1.37). Catalysed by uroporphyrinogen decarboxylase: hemE (RQP18_08500).
(8) Coproporphyrinogen III <=> Protoporphyrinogen IX. Reaction R03220 or R06895.
(9) Protoporphyrinogen IX <=> Protoporphyrin. Protoporphyrinogen IX + 3 Oxygen <=> Protoporphyrin + 3 Hydrogen peroxide (R03222, EC 1.3.3.4). Catalysed by protoporphyrinogen/coproporphyrinogen III oxidase: hemY (RQP18_08490).
(10) Protoporphyrin <=> Heme. Protoporphyrin + Fe2+ <=> Heme + 2 H+ (R00310, EC 4.98.1.1). Catalysed by protoporphyrin/coproporphyrin ferrochelatase: hemH (RQP18_08495).

[Heme biosynthesis, bacteria, glutamyl-tRNA => coproporphyrin III => heme (module M00926, partly present)]
(1) L-Glutamyl-tRNA(Glu) <=> (S)-4-Amino-5-oxopentanoate. Reaction R04109 (hemA), as in step 2 of module M00121.
(2) (S)-4-Amino-5-oxopentanoate <=> 5-Aminolevulinate. Reaction R02272.
(3) 5-Aminolevulinate <=> Porphobilinogen. Reaction R00036 (hemB), as in step 4 of module M00121.
(4) Porphobilinogen <=> Hydroxymethylbilane. Reaction R00084 (hemC), as in step 5 of module M00121.
(5) Hydroxymethylbilane <=> Uroporphyrinogen III. Reaction R03165.
(6) Uroporphyrinogen III <=> Coproporphyrinogen III. Reaction R03197 (hemE), as in step 7 of module M00121.
(7) Coproporphyrinogen III <=> Coproporphyrin III. Coproporphyrinogen III + 3 Oxygen <=> Coproporphyrin III + 3 Hydrogen peroxide (R04178, EC 1.3.3.15). Catalysed by protoporphyrinogen/coproporphyrinogen III oxidase: hemY.
(8) Coproporphyrin III <=> Fe-coproporphyrin III. Fe-coproporphyrin III + 2 H+ <=> Coproporphyrin III + Fe2+ (R11329, EC 4.99.1.9). Catalysed by protoporphyrin/coproporphyrin ferrochelatase: hemH.
(9) Fe-coproporphyrin III <=> Heme. Fe-coproporphyrin III + 2 Hydrogen peroxide <=> Heme + 2 CO2 + 4 H2O (R11522, EC 1.3.98.5). Catalysed by hydrogen peroxide-dependent heme synthase: hemQ (RQP18_12350).

[Lysine biosynthesis, acetyl-DAP pathway, aspartate => lysine (module M00525, partly present)]
(1) L-Aspartate <=> 4-Phospho-L-aspartate. Reaction R00480.
(2) 4-Phospho-L-aspartate <=> L-Aspartate 4-semialdehyde. L-Aspartate 4-semialdehyde + Orthophosphate + NADP+ <=> 4-Phospho-L-aspartate + NADPH + H+ (R02291, EC 1.2.1.11). Catalysed by aspartate-semialdehyde dehydrogenase: RQP18_07305.
(3) L-Aspartate 4-semialdehyde <=> (2S,4S)-4-Hydroxy-2,3,4,5-tetrahydrodipicolinate. L-Aspartate 4-semialdehyde + Pyruvate <=> (2S,4S)-4-Hydroxy-2,3,4,5-tetrahydrodipicolinate + H2O (R10147, EC 4.3.3.7). Catalysed by 4-hydroxy-tetrahydrodipicolinate synthase: dapA (RQP18_04020), dapA (RQP18_07300), dapA (RQP18_09895), hpaI (RQP18_12085).
(4) (2S,4S)-4-Hydroxy-2,3,4,5-tetrahydrodipicolinate <=> 2,3,4,5-Tetrahydrodipicolinate. 2,3,4,5-Tetrahydrodipicolinate + NAD+ + H2O <=> (2S,4S)-4-Hydroxy-2,3,4,5-tetrahydrodipicolinate + NADH + H+ (R04198, EC 1.17.1.8). Catalysed by 4-hydroxy-tetrahydrodipicolinate reductase: dapB (RQP18_07295). Alternatively: 2,3,4,5-Tetrahydrodipicolinate + NADP+ + H2O <=> (2S,4S)-4-Hydroxy-2,3,4,5-tetrahydrodipicolinate + NADPH + H+ (R04199, EC 1.17.1.8). Catalysed by 4-hydroxy-tetrahydrodipicolinate reductase: dapB.
(5) 2,3,4,5-Tetrahydrodipicolinate <=> N-Acetyl-L-2-amino-6-oxopimelate. 2,3,4,5-Tetrahydrodipicolinate + Acetyl-CoA + H2O <=> N-Acetyl-L-2-amino-6-oxopimelate + CoA (R04364, EC 2.3.1.89). Catalysed by tetrahydrodipicolinate N-acetyltransferase: dapD (RQP18_07290).
(6) N-Acetyl-L-2-amino-6-oxopimelate <=> N6-Acetyl-LL-2,6-diaminoheptanedioate. Reaction R04467.
(7) N6-Acetyl-LL-2,6-diaminoheptanedioate <=> LL-2,6-Diaminoheptanedioate. Reaction R02733.
(8) LL-2,6-Diaminoheptanedioate <=> meso-2,6-Diaminoheptanedioate. Reaction R02735.
(9) meso-2,6-Diaminoheptanedioate <=> L-Lysine. meso-2,6-Diaminoheptanedioate <=> L-Lysine + CO2 (R00451, EC 4.1.1.20). Catalysed by diaminopimelate decarboxylase: lysA (RQP18_07275).

[Methylcitrate cycle (module M00982, partly present)]
(1) Oxaloacetate + Propanoyl-CoA <=> 2-Methylcitrate. 2-Methylcitrate + CoA <=> Propanoyl-CoA + Oxaloacetate + H2O (R00931, EC 2.3.3.5). Catalysed by 2-methylcitrate synthase: RQP18_07725.
(2) 2-Methylcitrate <=> 2-Methyl-trans-aconitate. Reaction R11263.
(3) 2-Methyl-trans-aconitate <=> (Z)-But-2-ene-1,2,3-tricarboxylate. Reaction R11264.
(4) (Z)-But-2-ene-1,2,3-tricarboxylate <=> (2S,3R)-3-Hydroxybutane-1,2,3-tricarboxylate. (2S,3R)-3-Hydroxybutane-1,2,3-tricarboxylate <=> (Z)-But-2-ene-1,2,3-tricarboxylate + H2O (R04425, EC 4.2.1.99). Catalysed by aconitate hydratase A / 2-methylisocitrate dehydratase: acnA.
(5) (2S,3R)-3-Hydroxybutane-1,2,3-tricarboxylate <=> Succinate. Reaction R00409.
(6) Succinate <=> Fumarate. Reaction R02164 (sdhA, sdhB), as in step 5 of module M00011.
(7) Fumarate <=> (S)-Malate. Reaction R01082 (fumC), as in step 6 of module M00011.
(8) (S)-Malate <=> Oxaloacetate. Reaction R00342 (mdh), as in step 7 of module M00011.

[NAD biosynthesis, aspartate => quinolinate => NAD (module M00115, partly present)]
(1) L-Aspartate <=> Iminoaspartate. L-Aspartate + NAD+ <=> Iminoaspartate + NADH + H+ (R07410, EC 1.4.1.21). Catalysed by aspartate dehydrogenase: nadX (RQP18_03710). Alternatively: L-Aspartate + NADP+ <=> Iminoaspartate + NADPH + H+ (R07407, EC 1.4.1.21). Catalysed by aspartate dehydrogenase: nadX.
(2) Iminoaspartate <=> Quinolinate. Reaction R04292.
(3) Quinolinate <=> Nicotinate D-ribonucleotide. Reaction R03348.
(4) Nicotinate D-ribonucleotide <=> Deamino-NAD+. ATP + Nicotinate D-ribonucleotide <=> Diphosphate + Deamino-NAD+ (R03005, EC 2.7.7.18). Catalysed by nicotinate-nucleotide adenylyltransferase: nadD (RQP18_05965).
(5) Deamino-NAD+ <=> NAD+. ATP + Deamino-NAD+ + Ammonia <=> AMP + Diphosphate + NAD+ (R00189, EC 6.3.1.5). Catalysed by NAD+ synthase: nadE (RQP18_09235).

[Glycine cleavage system (module M00621, partly present)]
(1) Glycine + Lipoylprotein <=> [Protein]-S8-aminomethyldihydrolipoyllysine + CO2 (R03425, EC 1.4.4.2). Catalysed by glycine cleavage system P protein (glycine dehydrogenase) subunit 1: gcvPA (RQP18_06640).
(2) [Protein]-S8-aminomethyldihydrolipoyllysine + Tetrahydrofolate <=> Dihydrolipoylprotein + 5,10-Methylenetetrahydrofolate + Ammonia (R04125, EC 2.1.2.10). Catalysed by glycine cleavage system T protein (aminomethyltransferase): gcvT (RQP18_06635).
(3) Dihydrolipoylprotein <=> Lipoylprotein. Dihydrolipoylprotein + NAD+ <=> Lipoylprotein + NADH + H+ (R03815, EC 1.8.1.4). Catalysed by dihydrolipoyl dehydrogenase: lpdA.
(4) From the substrate of step 2: Glycine + Tetrahydrofolate <=> Ammonia + 5,10-Methylenetetrahydrofolate. Glycine + Tetrahydrofolate + NAD+ <=> 5,10-Methylenetetrahydrofolate + Ammonia + CO2 + NADH + H+ (R01221, EC 1.4.1.27). Catalysed by glycine cleavage system P protein (glycine dehydrogenase) subunit 1: gcvPA; dihydrolipoyl dehydrogenase: lpdA; glycine cleavage system T protein (aminomethyltransferase): gcvT; glycine cleavage system H protein: gcvH (RQP18_02385).

[Fatty acid biosynthesis, initiation (module M00082, partly present)]
(1) Acetyl-CoA <=> Malonyl-CoA. ATP + Acetyl-CoA + HCO3- <=> ADP + Orthophosphate + Malonyl-CoA (R00742, EC 6.4.1.2). Catalysed by acetyl-CoA carboxylase, biotin carboxylase subunit: accC (RQP18_06690), accC (RQP18_09465); acetyl-CoA carboxylase carboxyl transferase subunit beta: accD (RQP18_07760).
(2) Malonyl-CoA <=> Malonyl-[acyl-carrier protein]. Malonyl-CoA + Acyl-carrier protein <=> CoA + Malonyl-[acyl-carrier protein] (R01626, EC 2.3.1.39). Catalysed by [acyl-carrier-protein] S-malonyltransferase: fabD (RQP18_05005).
(3) From the substrate of step 1: Acetyl-CoA <=> Acetyl-[acyl-carrier protein]. Reaction R01624.
(4) Acetyl-[acyl-carrier protein] + Malonyl-[acyl-carrier protein] <=> Acetoacetyl-[acp]. Reaction R04355 (fabF), as in step 1 of module M00083.
- Alternative to steps 3-4: Acetyl-CoA + Malonyl-[acyl-carrier protein] <=> Acetoacetyl-[acp]. Acetyl-CoA + Malonyl-[acyl-carrier protein] <=> Acetoacetyl-[acp] + CoA + CO2 (R10707, EC 2.3.1.180). Catalysed by 3-oxoacyl-[acyl-carrier-protein] synthase III: RQP18_02895.

[Pyrimidine deoxyribonucleotide biosynthesis, UDP => dTTP (module M00938, partly present)]
(1) UDP <=> dUDP. Reaction R02018 (nrdE, nrdF), as in step 7 of module M00053.
(2) dUDP <=> dUTP. Reaction R02331 (ndk), as in step 8 of module M00053.
(3) dUTP <=> dUMP. Reaction R02100.
(4) dUMP <=> dTMP. Reaction R02101 or R06613.
(5) dTMP <=> dTDP. ATP + dTMP <=> ADP + dTDP (R02094, EC 2.7.4.9). Catalysed by dTMP kinase: tmk (RQP18_12965).
(6) dTDP <=> dTTP. ATP + dTDP <=> ADP + dTTP (R02093, EC 2.7.4.6). Catalysed by nucleoside-diphosphate kinase: ndk.
